Methane metabolism in Lacticaseibacillus paracasei subsp. tolerans Lpl14
Subsystem of Lactobacillus paracasei subsp. tolerans Lpl14 (Tjmoutinho/Lactobacillus), a genome-scale metabolic model of Lacticaseibacillus paracasei subsp. tolerans Lpl14. It holds 4 reactions and 7 genes.
The model file names no subsystems; reactions are grouped by the subsystem or pathway that their identifiers have in BiGG, VMH, KEGG or MetaCyc, so a group may be only a fragment of its pathway.

1. D-arabino-hex-3-ulose-6-phosphate isomerase (rxn03644_c), EC 5.3.1.27
   D-arabino-6-Phospho-hex-3-ulose <-> D-fructose-6-phosphate  (cytosol)
   Genes: 1256229_._3_._peg_._1550 or 1256229_._3_._peg_._2715

2. ATP:D-fructose-6-phosphate 1-phosphotransferase (rxn00545_c), EC 2.7.1.11
   ATP + D-fructose-6-phosphate <-> ADP + H+ + D-fructose-1,6-bisphosphate  (cytosol)
   Genes: 1256229_._3_._peg_._2079 or 1256229_._3_._peg_._1755

3. D-Fructose-1,6-bisphosphate 1-phosphohydrolase (rxn00549_c), EC 3.1.3.11
   H2O + D-fructose-1,6-bisphosphate -> Phosphate + D-fructose-6-phosphate  (cytosol)
   Genes: 1256229_._3_._peg_._1960 or 1256229_._3_._peg_._1754

4. D-fructose-1,6-bisphosphate D-glyceraldehyde-3-phosphate-lyase (glycerone-phosphate-forming) (rxn00786_c), EC 4.1.2.13
   D-fructose-1,6-bisphosphate <-> Glycerone-phosphate + Glyceraldehyde3-phosphate  (cytosol)
   Genes: 1256229_._3_._peg_._497